Pathway: Metabolic pathways - Serratia quinivorans (part 4 of 10)
KEGG pathway squ01100
Organism: Serratia quinivorans (Prokaryotes > Bacteria > Enterobacteria > Serratia)
Projected from a reference pathway through KEGG orthologs, so not all of it need apply to this organism.
Only part of this genome's gene assignments is listed here.

Ornithine biosynthesis, glutamate => ornithine (module M00028, complete in this genome):
4. N-Acetyl-L-glutamate 5-semialdehyde <=> N-Acetylornithine. N-Acetylornithine + 2-Oxoglutarate <=> N-Acetyl-L-glutamate 5-semialdehyde + L-Glutamate (R02283, EC 2.6.1.11). Catalysed by acetylornithine/N-succinyldiaminopimelate aminotransferase: E4343_17850.
5. N-Acetylornithine <=> L-Ornithine. N-Acetylornithine + H2O <=> Acetate + L-Ornithine (R00669, EC 3.5.1.16). Catalysed by acetylornithine deacetylase: argE (E4343_16895).

Guanine ribonucleotide biosynthesis, IMP => GDP,GTP (module M00050, complete in this genome):
1. IMP <=> Xanthosine 5'-phosphate. IMP + NAD+ + H2O <=> Xanthosine 5'-phosphate + NADH + H+ (R01130, EC 1.1.1.205). Catalysed by IMP dehydrogenase: guaB (E4343_22765).
2. Xanthosine 5'-phosphate <=> GMP. ATP + Xanthosine 5'-phosphate + Ammonia <=> AMP + Diphosphate + GMP (R01230, EC 6.3.5.2). Catalysed by GMP synthase (glutamine-hydrolysing): E4343_03395, E4343_19190, guaA (E4343_22770). Alternatively: ATP + Xanthosine 5'-phosphate + L-Glutamine + H2O <=> AMP + Diphosphate + GMP + L-Glutamate (R01231, EC 6.3.5.2). Catalysed by GMP synthase (glutamine-hydrolysing): E4343_03395, E4343_19190, guaA.
3. GMP <=> GDP. ATP + GMP <=> ADP + GDP (R00332, EC 2.7.4.8). Catalysed by guanylate kinase: E4343_16525.
4. GDP <=> GTP. ATP + GDP <=> ADP + GTP (R00330, EC 2.7.4.6). Catalysed by nucleoside-diphosphate kinase: E4343_22675.

Pyrimidine ribonucleotide biosynthesis, UMP => UDP/UTP,CDP/CTP (module M00052, complete in this genome):
1. UMP <=> UDP. ATP + UMP <=> ADP + UDP (R00158, EC 2.7.4.22). Catalysed by uridylate kinase: pyrH (E4343_21490).
2. UDP <=> UTP. ATP + UDP <=> ADP + UTP (R00156, EC 2.7.4.6). Catalysed by nucleoside-diphosphate kinase: E4343_22675.
3. UTP <=> CTP. ATP + UTP + Ammonia <=> ADP + Orthophosphate + CTP (R00571, EC 6.3.4.2). Catalysed by CTP synthase: pyrG (E4343_12595). Alternatively: ATP + UTP + L-Glutamine + H2O <=> ADP + Orthophosphate + CTP + L-Glutamate (R00573, EC 6.3.4.2). Catalysed by CTP synthase: pyrG.
4. CTP <=> CDP. ATP + CDP <=> ADP + CTP (R00570, EC 2.7.4.6). Catalysed by nucleoside-diphosphate kinase: E4343_22675.

GABA biosynthesis, prokaryotes, putrescine => GABA (module M00136, complete in this genome):
1. Putrescine <=> gamma-L-Glutamylputrescine. ATP + L-Glutamate + Putrescine <=> ADP + Orthophosphate + gamma-L-Glutamylputrescine (R07414, EC 6.3.1.11). Catalysed by gamma-glutamylputrescine synthase: E4343_05875, E4343_13730, E4343_24710.
2. gamma-L-Glutamylputrescine <=> gamma-Glutamyl-gamma-aminobutyraldehyde. gamma-L-Glutamylputrescine + H2O + Oxygen <=> gamma-Glutamyl-gamma-aminobutyraldehyde + Ammonia + Hydrogen peroxide (R07415, EC 1.4.3.-). Catalysed by gamma-glutamylputrescine oxidase: E4343_05895, E4343_13595.
3. gamma-Glutamyl-gamma-aminobutyraldehyde <=> 4-(L-gamma-Glutamylamino)butanoate. gamma-Glutamyl-gamma-aminobutyraldehyde + NAD+ + H2O <=> 4-(L-gamma-Glutamylamino)butanoate + NADH + H+ (R07417, EC 1.2.1.99). Catalysed by 4-(gamma-glutamylamino)butanal dehydrogenase: puuC (E4343_05890). Alternatively: gamma-Glutamyl-gamma-aminobutyraldehyde + NADP+ + H2O <=> 4-(L-gamma-Glutamylamino)butanoate + NADPH + H+ (R07418, EC 1.2.1.99). Catalysed by 4-(gamma-glutamylamino)butanal dehydrogenase: puuC.
4. 4-(L-gamma-Glutamylamino)butanoate <=> 4-Aminobutanoate. 4-(L-gamma-Glutamylamino)butanoate + H2O <=> 4-Aminobutanoate + L-Glutamate (R07419, EC 3.5.1.94). Catalysed by gamma-glutamyl-gamma-aminobutyrate hydrolase: puuD (E4343_05880).

Glucuronate degradation, glucuronate => pyruvate + glyceraldehyde-3P (module M00061, complete in this genome):
1. D-Glucuronate <=> D-Fructuronate (R01482, EC 5.3.1.12). Catalysed by glucuronate isomerase: uxaC (E4343_19170).
2. D-Fructuronate <=> D-Mannonate. D-Mannonate + NAD+ <=> D-Fructuronate + NADH + H+ (R02454, EC 1.1.1.57). Catalysed by fructuronate reductase: E4343_22880, E4343_24595.
3. D-Mannonate <=> 2-Dehydro-3-deoxy-D-gluconate. D-Mannonate <=> 2-Dehydro-3-deoxy-D-gluconate + H2O (R05606, EC 4.2.1.8). Catalysed by mannonate dehydratase: uxuA (E4343_24600); mannonate dehydratase: E4343_22895.
4. 2-Dehydro-3-deoxy-D-gluconate <=> 2-Dehydro-3-deoxy-6-phospho-D-gluconate. ATP + 2-Dehydro-3-deoxy-D-gluconate <=> ADP + 2-Dehydro-3-deoxy-6-phospho-D-gluconate (R01541, EC 2.7.1.45). Catalysed by 2-dehydro-3-deoxygluconokinase: E4343_15975, E4343_17095.
5. 2-Dehydro-3-deoxy-6-phospho-D-gluconate <=> Pyruvate + D-Glyceraldehyde 3-phosphate. 2-Dehydro-3-deoxy-6-phospho-D-gluconate <=> D-Glyceraldehyde 3-phosphate + Pyruvate (R05605, EC 4.1.2.14). Catalysed by 2-dehydro-3-deoxyphosphogluconate aldolase / (4S)-4-hydroxy-2-oxoglutarate aldolase: E4343_02235, E4343_18285.

ADP-LDmanHep biosynthesis, sedoheptulose-7P => ADP-LDmanHep (module M00064, complete in this genome):
1. Sedoheptulose 7-phosphate <=> D-glycero-beta-D-manno-Heptose 7-phosphate (R05645, EC 5.3.1.28). Catalysed by D-sedoheptulose 7-phosphate isomerase: lpcA (E4343_11745).
2. D-glycero-beta-D-manno-Heptose 7-phosphate <=> D-glycero-beta-D-manno-Heptose 1,7-bisphosphate. ATP + D-glycero-beta-D-manno-Heptose 7-phosphate <=> ADP + D-glycero-beta-D-manno-Heptose 1,7-bisphosphate (R05646, EC 2.7.1.167). Catalysed by D-beta-D-heptose 7-phosphate kinase / D-beta-D-heptose 1-phosphate adenosyltransferase: hldE (E4343_19340).
3. D-glycero-beta-D-manno-Heptose 1,7-bisphosphate <=> D-glycero-beta-D-manno-Heptose 1-phosphate. D-glycero-beta-D-manno-Heptose 1,7-bisphosphate + H2O <=> D-glycero-beta-D-manno-Heptose 1-phosphate + Orthophosphate (R05647, EC 3.1.3.82). Catalysed by D-glycero-D-manno-heptose 1,7-bisphosphate phosphatase: gmhB (E4343_21670).
4. D-glycero-beta-D-manno-Heptose 1-phosphate <=> ADP-D-glycero-beta-D-manno-heptose. ATP + D-glycero-beta-D-manno-Heptose 1-phosphate <=> Diphosphate + ADP-D-glycero-beta-D-manno-heptose (R05644, EC 2.7.7.70). Catalysed by D-beta-D-heptose 7-phosphate kinase / D-beta-D-heptose 1-phosphate adenosyltransferase: hldE.
5. ADP-D-glycero-beta-D-manno-heptose <=> ADP-L-glycero-beta-D-manno-heptose (R05176, EC 5.1.3.20). Catalysed by ADP-L-glycero-D-manno-heptose 6-epimerase: rfaD (E4343_16680).

Histidine degradation, histidine => N-formiminoglutamate => glutamate (module M00045, complete in this genome):
1. L-Histidine <=> Urocanate. L-Histidine <=> Urocanate + Ammonia (R01168, EC 4.3.1.3). Catalysed by histidine ammonia-lyase: hutH (E4343_12545), E4343_12570.
2. Urocanate <=> 4-Imidazolone-5-propanoate. 4-Imidazolone-5-propanoate <=> Urocanate + H2O (R02914, EC 4.2.1.49). Catalysed by urocanate hydratase: hutU (E4343_12540).
3. 4-Imidazolone-5-propanoate <=> N-Formimino-L-glutamate. 4-Imidazolone-5-propanoate + H2O <=> N-Formimino-L-glutamate (R02288, EC 3.5.2.7). Catalysed by imidazolonepropionase: E4343_05820.
4. N-Formimino-L-glutamate <=> N-Formyl-L-glutamate. N-Formimino-L-glutamate + H2O <=> N-Formyl-L-glutamate + Ammonia (R02286, EC 3.5.3.13). Catalysed by formimidoylglutamate deiminase: E4343_05810.
5. N-Formyl-L-glutamate <=> L-Glutamate. N-Formyl-L-glutamate + H2O <=> Formate + L-Glutamate (R00525, EC 3.5.1.68). Catalysed by N-formylglutamate deformylase: hutG (E4343_05825).

Pantothenate biosynthesis, valine/L-aspartate => pantothenate (module M00119, complete in this genome):
1. L-Valine <=> 3-Methyl-2-oxobutanoic acid. Reaction R01214 (E4343_17055), as in step 5 of module M00019.
2. 3-Methyl-2-oxobutanoic acid <=> 2-Dehydropantoate. 5,10-Methylenetetrahydrofolate + 3-Methyl-2-oxobutanoic acid + H2O <=> Tetrahydrofolate + 2-Dehydropantoate (R01226, EC 2.1.2.11). Catalysed by 3-methyl-2-oxobutanoate hydroxymethyltransferase: panB (E4343_20420).
3. 2-Dehydropantoate <=> (R)-Pantoate. (R)-Pantoate + NADP+ <=> 2-Dehydropantoate + NADPH + H+ (R02472, EC 1.1.1.169). Catalysed by 2-dehydropantoate 2-reductase: E4343_00125, panE (E4343_11045).
4. New starting compound: L-Aspartate <=> beta-Alanine. L-Aspartate <=> beta-Alanine + CO2 (R00489, EC 4.1.1.11). Catalysed by aspartate 1-decarboxylase: panD (E4343_20410).
5. (R)-Pantoate + beta-Alanine <=> Pantothenate. ATP + (R)-Pantoate + beta-Alanine <=> AMP + Diphosphate + Pantothenate (R02473, EC 6.3.2.1). Catalysed by pantoate--beta-alanine ligase: panC (E4343_20415).

Coenzyme A biosynthesis, pantothenate => CoA (module M00120, complete in this genome):
1. Pantothenate <=> D-4'-Phosphopantothenate. ATP + Pantothenate <=> ADP + D-4'-Phosphopantothenate (R03018, EC 2.7.1.33). Catalysed by type I pantothenate kinase: coaA (E4343_14890).
2. D-4'-Phosphopantothenate <=> (R)-4'-Phosphopantothenoyl-L-cysteine. CTP + D-4'-Phosphopantothenate + L-Cysteine <=> CMP + Diphosphate + (R)-4'-Phosphopantothenoyl-L-cysteine (R04231, EC 6.3.2.5). Catalysed by phosphopantothenoylcysteine decarboxylase / phosphopantothenate---cysteine ligase: coaBC (E4343_16590).
3. (R)-4'-Phosphopantothenoyl-L-cysteine <=> Pantetheine 4'-phosphate. (R)-4'-Phosphopantothenoyl-L-cysteine <=> Pantetheine 4'-phosphate + CO2 (R03269, EC 4.1.1.36). Catalysed by phosphopantothenoylcysteine decarboxylase / phosphopantothenate---cysteine ligase: coaBC.
4. Pantetheine 4'-phosphate <=> Dephospho-CoA. ATP + Pantetheine 4'-phosphate <=> Diphosphate + Dephospho-CoA (R03035, EC 2.7.7.3). Catalysed by pantetheine-phosphate adenylyltransferase: coaD (E4343_16615).
5. Dephospho-CoA <=> CoA. ATP + Dephospho-CoA <=> ADP + CoA (R00130, EC 2.7.1.24). Catalysed by dephospho-CoA kinase: coaE (E4343_12730).

Biotin biosynthesis, pimeloyl-ACP/CoA => biotin (module M00123, complete in this genome):
1. Pimeloyl-[acyl-carrier protein] <=> 8-Amino-7-oxononanoate. Pimeloyl-[acyl-carrier protein] + L-Alanine <=> 8-Amino-7-oxononanoate + Acyl-carrier protein + CO2 (R10124, EC 2.3.1.47). Catalysed by 8-amino-7-oxononanoate synthase: bioF (E4343_09670).
2. New starting compound: Pimeloyl-CoA <=> 8-Amino-7-oxononanoate. Pimeloyl-CoA + L-Alanine <=> 8-Amino-7-oxononanoate + CoA + CO2 (R03210, EC 2.3.1.47). Catalysed by 8-amino-7-oxononanoate synthase: bioF.
3. 8-Amino-7-oxononanoate <=> 7,8-Diaminononanoate. S-Adenosyl-L-methionine + 8-Amino-7-oxononanoate <=> S-Adenosyl-4-methylthio-2-oxobutanoate + 7,8-Diaminononanoate (R03231, EC 2.6.1.62). Catalysed by adenosylmethionine---8-amino-7-oxononanoate aminotransferase: bioA (E4343_09680).
4. 7,8-Diaminononanoate <=> Dethiobiotin. ATP + 7,8-Diaminononanoate + CO2 <=> ADP + Orthophosphate + Dethiobiotin (R03182, EC 6.3.3.3). Catalysed by dethiobiotin synthetase: bioD (E4343_04770), bioD (E4343_09660).
5. Dethiobiotin <=> Biotin. Dethiobiotin + Sulfur donor + 2 S-Adenosyl-L-methionine + 2 e- + 2 H+ <=> Biotin + 2 L-Methionine + 2 5'-Deoxyadenosine (R01078, EC 2.8.1.6). Catalysed by biotin synthase: E4343_09675.

Homoprotocatechuate degradation, homoprotocatechuate => 2-oxohept-3-enedioate (module M00533, complete in this genome):
1. 3,4-Dihydroxyphenylacetate <=> 2-Hydroxy-5-carboxymethylmuconate semialdehyde. 3,4-Dihydroxyphenylacetate + Oxygen <=> 2-Hydroxy-5-carboxymethylmuconate semialdehyde (R03303, EC 1.13.11.15). Catalysed by 3,4-dihydroxyphenylacetate 2,3-dioxygenase: hpaD (E4343_13515).
2. 2-Hydroxy-5-carboxymethylmuconate semialdehyde <=> 5-Carboxymethyl-2-hydroxymuconate. 2-Hydroxy-5-carboxymethylmuconate semialdehyde + NAD+ + H2O <=> 5-Carboxymethyl-2-hydroxymuconate + NADH + H+ (R04418, EC 1.2.1.60). Catalysed by 5-carboxymethyl-2-hydroxymuconic-semialdehyde dehydrogenase: hpaE (E4343_13520).
3. 5-Carboxymethyl-2-hydroxymuconate <=> 5-Carboxy-2-oxohept-3-enedioate (R04379, EC 5.3.3.10). Catalysed by 5-carboxymethyl-2-hydroxymuconate isomerase: E4343_13510.
4. 5-Carboxy-2-oxohept-3-enedioate <=> 2-Hydroxyhepta-2,4-dienedioate. 5-Carboxy-2-oxohept-3-enedioate <=> 2-Hydroxyhepta-2,4-dienedioate + CO2 (R04380, EC 4.1.1.68). Catalysed by 5-oxopent-3-ene-1,2,5-tricarboxylate decarboxylase / 2-hydroxyhepta-2,4-diene-1,7-dioate isomerase: E4343_13525, E4343_13530.
5. 2-Hydroxyhepta-2,4-dienedioate <=> 2-Oxohept-3-enedioate. 2-Oxohept-3-enedioate <=> 2-Hydroxyhepta-2,4-dienedioate (R04134, EC 5.3.3.-). Catalysed by 5-oxopent-3-ene-1,2,5-tricarboxylate decarboxylase / 2-hydroxyhepta-2,4-diene-1,7-dioate isomerase: E4343_13525, E4343_13530.

Galactonate degradation, De Ley-Doudoroff pathway, galactonate => glycerate-3P (module M00552, complete in this genome):
1. D-Galactonate <=> 2-Dehydro-3-deoxy-D-galactonate. D-Galactonate <=> 2-Dehydro-3-deoxy-D-galactonate + H2O (R03033, EC 4.2.1.6). Catalysed by galactonate dehydratase: dgoD (E4343_16050).
2. 2-Dehydro-3-deoxy-D-galactonate <=> 2-Dehydro-3-deoxy-6-phospho-D-galactonate. ATP + 2-Dehydro-3-deoxy-D-galactonate <=> ADP + 2-Dehydro-3-deoxy-6-phospho-D-galactonate (R03387, EC 2.7.1.58). Catalysed by 2-dehydro-3-deoxygalactonokinase: E4343_16060.
3. 2-Dehydro-3-deoxy-6-phospho-D-galactonate <=> D-Glyceraldehyde 3-phosphate. 2-Dehydro-3-deoxy-6-phospho-D-galactonate <=> Pyruvate + D-Glyceraldehyde 3-phosphate (R01064, EC 4.1.2.21). Catalysed by 2-dehydro-3-deoxyphosphogalactonate aldolase: E4343_16055.
4. D-Glyceraldehyde 3-phosphate <=> 3-Phospho-D-glyceroyl phosphate. Reaction R01061 (gap, gapA), as in step 6 of module M00001.
5. 3-Phospho-D-glyceroyl phosphate <=> 3-Phospho-D-glycerate. Reaction R01512 (E4343_20665), as in step 7 of module M00001.

Arginine succinyltransferase pathway, arginine => glutamate (module M00879, complete in this genome):
1. L-Arginine <=> N2-Succinyl-L-arginine. Succinyl-CoA + L-Arginine <=> CoA + N2-Succinyl-L-arginine (R00832, EC 2.3.1.109). Catalysed by arginine N-succinyltransferase: astA (E4343_01835).
2. N2-Succinyl-L-arginine <=> N2-Succinyl-L-ornithine. N2-Succinyl-L-arginine + 2 H2O <=> N2-Succinyl-L-ornithine + CO2 + 2 Ammonia (R04189, EC 3.5.3.23). Catalysed by succinylarginine dihydrolase: astB (E4343_01845).
3. N2-Succinyl-L-ornithine <=> N-Succinyl-L-glutamate 5-semialdehyde. N2-Succinyl-L-ornithine + 2-Oxoglutarate <=> N-Succinyl-L-glutamate 5-semialdehyde + L-Glutamate (R04217, EC 2.6.1.81). Catalysed by succinylornithine aminotransferase: E4343_01830.
4. N-Succinyl-L-glutamate 5-semialdehyde <=> N-Succinyl-L-glutamate. N-Succinyl-L-glutamate 5-semialdehyde + NAD+ + H2O <=> N-Succinyl-L-glutamate + NADH + H+ (R05049, EC 1.2.1.71). Catalysed by succinylglutamic semialdehyde dehydrogenase: astD (E4343_01840).
5. N-Succinyl-L-glutamate <=> L-Glutamate. N-Succinyl-L-glutamate + H2O <=> L-Glutamate + Succinate (R00411, EC 3.5.1.96). Catalysed by succinylglutamate desuccinylase: astE (E4343_01850).

Molybdenum cofactor biosynthesis, GTP => molybdenum cofactor (module M00880, complete in this genome):
1. GTP <=> (8S)-3',8-Cyclo-7,8-dihydroguanosine 5'-triphosphate. GTP + S-Adenosyl-L-methionine + Reduced acceptor <=> (8S)-3',8-Cyclo-7,8-dihydroguanosine 5'-triphosphate + 5'-Deoxyadenosine + L-Methionine + Acceptor (R09394, EC 4.1.99.22). Catalysed by GTP 3',8-cyclase: moaA (E4343_09630).
2. (8S)-3',8-Cyclo-7,8-dihydroguanosine 5'-triphosphate <=> Precursor Z. (8S)-3',8-Cyclo-7,8-dihydroguanosine 5'-triphosphate + H2O <=> Precursor Z + Diphosphate (R11372, EC 4.6.1.17). Catalysed by cyclic pyranopterin monophosphate synthase: moaC (E4343_09620).
3. Precursor Z <=> Molybdopterin. Precursor Z + 2 Thiocarboxy-[sulfur-carrier protein] <=> Molybdopterin + 2 Sulfur-carrier protein (R09395, EC 2.8.1.12). Catalysed by molybdopterin synthase catalytic subunit: moaE (E4343_09610).
4. Molybdopterin <=> Adenylated molybdopterin. ATP + Molybdopterin <=> Diphosphate + Adenylated molybdopterin (R09726, EC 2.7.7.75). Catalysed by molybdopterin adenylyltransferase: moaB (E4343_09625); molybdopterin adenylyltransferase: E4343_13180.
5. Adenylated molybdopterin <=> Molybdoenzyme molybdenum cofactor. Adenylated molybdopterin + Molybdate <=> Molybdoenzyme molybdenum cofactor + AMP + H2O (R09735, EC 2.10.1.1). Catalysed by molybdopterin molybdotransferase: moeA (E4343_08405).

Pyrimidine degradation, uracil => 3-hydroxypropanoate (module M00939, complete in this genome):
1. Uracil <=> (Z)-3-Ureidoacrylate peracid. Uracil + Reduced FMN + Oxygen <=> (Z)-3-Ureidoacrylate peracid + FMN (R09936, EC 1.14.99.46). Catalysed by pyrimidine oxygenase: rutA (E4343_07070); flavin reductase: rutF (E4343_07090).
2. (Z)-3-Ureidoacrylate peracid <=> (Z)-3-Peroxyaminoacrylate. (Z)-3-Ureidoacrylate peracid + H2O <=> (Z)-3-Peroxyaminoacrylate + Carbamate (R09947, EC 3.5.1.110). Catalysed by ureidoacrylate peracid hydrolase: rutB (E4343_07075).
3. (Z)-3-Peroxyaminoacrylate <=> Aminoacrylate (R09982). Catalysed by aminoacrylate peracid reductase: rutC (E4343_07080).
4. Aminoacrylate <=> 3-Oxopropanoate. Aminoacrylate + H2O <=> 3-Oxopropanoate + Ammonia (R09983, EC 3.5.1.-). Catalysed by aminoacrylate hydrolase: rutD (E4343_07085).
5. 3-Oxopropanoate <=> 3-Hydroxypropanoate. 3-Hydroxypropanoate + NADP+ <=> 3-Oxopropanoate + NADPH + H+ (R09289, EC 1.1.1.-). Catalysed by 3-hydroxy acid dehydrogenase / malonic semialdehyde reductase: ydfG (E4343_04740).

Adenine ribonucleotide biosynthesis, IMP => ADP,ATP (module M00049, complete in this genome):
1. IMP <=> N6-(1,2-Dicarboxyethyl)-AMP. GTP + IMP + L-Aspartate <=> GDP + Orthophosphate + N6-(1,2-Dicarboxyethyl)-AMP (R01135, EC 6.3.4.4). Catalysed by adenylosuccinate synthase: E4343_14485.
2. N6-(1,2-Dicarboxyethyl)-AMP <=> AMP. N6-(1,2-Dicarboxyethyl)-AMP <=> Fumarate + AMP (R01083, EC 4.3.2.2). Catalysed by adenylosuccinate lyase: purB.
3. AMP <=> ADP. ATP + AMP <=> 2 ADP (R00127, EC 2.7.4.3). Catalysed by adenylate kinase: E4343_10750.
4. ADP <=> ATP. ATP + NDP <=> ADP + Nucleoside triphosphate (R00331, EC 2.7.4.6). Catalysed by nucleoside-diphosphate kinase: E4343_22675.

Polyamine biosynthesis, arginine => agmatine => putrescine => spermidine (module M00133, complete in this genome):
1. L-Arginine <=> Agmatine. L-Arginine <=> Agmatine + CO2 (R00566, EC 4.1.1.19). Catalysed by arginine decarboxylase: adiA (E4343_16695); arginine decarboxylase: speA (E4343_20525).
2. Agmatine <=> Putrescine. Agmatine + H2O <=> Putrescine + Urea (R01157, EC 3.5.3.11). Catalysed by agmatinase: speB (E4343_20530).
3. New starting compound: S-Adenosyl-L-methionine <=> S-Adenosylmethioninamine. S-Adenosyl-L-methionine + H+ <=> S-Adenosylmethioninamine + CO2 (R00178, EC 4.1.1.50). Catalysed by S-adenosylmethionine decarboxylase: speD (E4343_20365).
4. S-Adenosylmethioninamine + Putrescine <=> Spermidine. S-Adenosylmethioninamine + Putrescine <=> 5'-Methylthioadenosine + Spermidine (R01920, EC 2.5.1.16). Catalysed by spermidine synthase: speE (E4343_20370).

CMP-KDO biosynthesis, ribulose-5P => CMP-KDO (module M00063, complete in this genome):
1. D-Ribulose 5-phosphate <=> D-Arabinose 5-phosphate. D-Arabinose 5-phosphate <=> D-Ribulose 5-phosphate (R01530, EC 5.3.1.13). Catalysed by arabinose-5-phosphate isomerase: kdsD (E4343_18955).
2. D-Arabinose 5-phosphate <=> 3-Deoxy-D-manno-octulosonate 8-phosphate. 3-Deoxy-D-manno-octulosonate 8-phosphate + Orthophosphate <=> Phosphoenolpyruvate + D-Arabinose 5-phosphate + H2O (R03254, EC 2.5.1.55). Catalysed by 2-dehydro-3-deoxyphosphooctonate aldolase (KDO 8-P synthase): kdsA (E4343_06170).
3. 3-Deoxy-D-manno-octulosonate 8-phosphate <=> 3-Deoxy-D-manno-octulosonate. 3-Deoxy-D-manno-octulosonate 8-phosphate + H2O <=> 3-Deoxy-D-manno-octulosonate + Orthophosphate (R03350, EC 3.1.3.45). Catalysed by 3-deoxy-D-manno-octulosonate 8-phosphate phosphatase (KDO 8-P phosphatase): kdsC (E4343_18950).
4. 3-Deoxy-D-manno-octulosonate <=> CMP-3-deoxy-D-manno-octulosonate. CTP + 3-Deoxy-D-manno-octulosonate <=> Diphosphate + CMP-3-deoxy-D-manno-octulosonate (R03351, EC 2.7.7.38). Catalysed by 3-deoxy-manno-octulosonate cytidylyltransferase (CMP-KDO synthetase): kdsB (E4343_07540).

Assimilatory sulfate reduction, sulfate => H2S (module M00176, complete in this genome):
1. Sulfate <=> Adenylyl sulfate. ATP + Sulfate <=> Diphosphate + Adenylyl sulfate (R00529, EC 2.7.7.4). Catalysed by sulfate adenylyltransferase subunit 1: cysN (E4343_12465); sulfate adenylyltransferase subunit 2: cysD (E4343_12470).
2. Adenylyl sulfate <=> 3'-Phosphoadenylyl sulfate. ATP + Adenylyl sulfate <=> ADP + 3'-Phosphoadenylyl sulfate (R00509, EC 2.7.1.25). Catalysed by adenylylsulfate kinase: cysC (E4343_12460).
3. 3'-Phosphoadenylyl sulfate <=> Sulfite. Thioredoxin + 3'-Phosphoadenylyl sulfate <=> Thioredoxin disulfide + Sulfite + Adenosine 3',5'-bisphosphate (R02021, EC 1.8.4.8). Catalysed by phosphoadenosine phosphosulfate reductase: E4343_12500.
4. Sulfite <=> Hydrogen sulfide. Hydrogen sulfide + 3 NADP+ + 3 H2O <=> Sulfite + 3 NADPH + 3 H+ (R00858, EC 1.8.1.2). Catalysed by sulfite reductase (NADPH) flavoprotein alpha-component: cysJ (E4343_12510); sulfite reductase (NADPH) hemoprotein beta-component: cysI (E4343_12505).

Glycine cleavage system (module M00621, complete in this genome):
1. Glycine + Lipoylprotein <=> [Protein]-S8-aminomethyldihydrolipoyllysine + CO2 (R03425, EC 1.4.4.2). Catalysed by glycine cleavage system P protein (glycine dehydrogenase): gcvP (E4343_20830).
2. [Protein]-S8-aminomethyldihydrolipoyllysine + Tetrahydrofolate <=> Dihydrolipoylprotein + 5,10-Methylenetetrahydrofolate + Ammonia (R04125, EC 2.1.2.10). Catalysed by glycine cleavage system T protein (aminomethyltransferase): gcvT (E4343_20820).
3. Dihydrolipoylprotein <=> Lipoylprotein. Dihydrolipoylprotein + NAD+ <=> Lipoylprotein + NADH + H+ (R03815, EC 1.8.1.4). Catalysed by dihydrolipoyl dehydrogenase: E4343_16920, lpdA.
4. From the substrate of step 2: Glycine + Tetrahydrofolate <=> Ammonia + 5,10-Methylenetetrahydrofolate. Glycine + Tetrahydrofolate + NAD+ <=> 5,10-Methylenetetrahydrofolate + Ammonia + CO2 + NADH + H+ (R01221, EC 1.4.1.27). Catalysed by glycine cleavage system P protein (glycine dehydrogenase): gcvP; dihydrolipoyl dehydrogenase: E4343_16920, lpdA; glycine cleavage system T protein (aminomethyltransferase): gcvT; glycine cleavage system H protein: gcvH (E4343_20825).

Galactose degradation, Leloir pathway, galactose => alpha-D-glucose-1P (module M00632, complete in this genome):
1. D-Galactose <=> alpha-D-Galactose (R10619, EC 5.1.3.3). Catalysed by aldose 1-epimerase: galM (E4343_09780), E4343_19660.
2. alpha-D-Galactose <=> alpha-D-Galactose 1-phosphate. ATP + alpha-D-Galactose <=> ADP + alpha-D-Galactose 1-phosphate (R01092, EC 2.7.1.6). Catalysed by galactokinase: galK (E4343_09775).
3. alpha-D-Galactose 1-phosphate + UDP-glucose <=> UDP-alpha-D-galactose + D-Glucose 1-phosphate. UDP-glucose + alpha-D-Galactose 1-phosphate <=> D-Glucose 1-phosphate + UDP-alpha-D-galactose (R00955, EC 2.7.7.12). Catalysed by UDPglucose--hexose-1-phosphate uridylyltransferase: galT (E4343_09770).
4. UDP-alpha-D-galactose <=> UDP-glucose. UDP-glucose <=> UDP-alpha-D-galactose (R00291, EC 5.1.3.2). Catalysed by UDP-glucose 4-epimerase: galE (E4343_08125), galE (E4343_10090), galE (E4343_10640).

Dissimilatory nitrate reduction, nitrate => ammonia (module M00530, complete in this genome):
1. Nitrate <=> Nitrite. Nitrite + Acceptor + H2O <=> Nitrate + Reduced acceptor (R00798, EC 1.7.99.-). Catalysed by nitrate reductase / nitrite oxidoreductase, alpha subunit: E4343_01625; nitrate reductase / nitrite oxidoreductase, beta subunit: narH (E4343_01630); nitrate reductase gamma subunit: narI (E4343_01640); nitrate reductase (cytochrome): napA (E4343_23260); nitrate reductase (cytochrome), electron transfer subunit: napB (E4343_23265). Alternatively: Nitrate + Hydroquinone <=> Nitrite + Quinone + H2O (R09497, EC 1.7.5.1). Catalysed by nitrate reductase / nitrite oxidoreductase, alpha subunit: E4343_01625; nitrate reductase / nitrite oxidoreductase, beta subunit: narH; nitrate reductase gamma subunit: narI. Alternatively: 2 Ferrocytochrome + Nitrate <=> 2 Ferricytochrome + Nitrite + H2O (R03071, EC 1.9.6.1). Catalysed by nitrate reductase (cytochrome): napA.
2. Nitrite <=> Ammonia. Ammonia + 3 NAD+ + 2 H2O <=> Nitrite + 3 NADH + 3 H+ (R00787, EC 1.7.1.15). Catalysed by nitrite reductase (NADH) large subunit: E4343_17785; nitrite reductase (NADH) small subunit: nirD (E4343_17780).

Leucine biosynthesis, 2-oxoisovalerate => 2-oxoisocaproate (module M00432, complete in this genome):
1. 3-Methyl-2-oxobutanoic acid + Acetyl-CoA <=> alpha-Isopropylmalate. alpha-Isopropylmalate + CoA <=> Acetyl-CoA + 3-Methyl-2-oxobutanoic acid + H2O (R01213, EC 2.3.3.13). Catalysed by 2-isopropylmalate synthase: leuA (E4343_06785), leuA (E4343_12880).
2. alpha-Isopropylmalate => (2R,3S)-3-Isopropylmalate. alpha-Isopropylmalate <=> 2-Isopropylmaleate + H2O (R03968, EC 4.2.1.33). Catalysed by 3-isopropylmalate/(R)-2-methylmalate dehydratase large subunit: leuC (E4343_12890); 3-isopropylmalate/(R)-2-methylmalate dehydratase small subunit: leuD (E4343_12895). Then: (2R,3S)-3-Isopropylmalate <=> 2-Isopropylmaleate + H2O (R04001, EC 4.2.1.33). Catalysed by 3-isopropylmalate/(R)-2-methylmalate dehydratase large subunit: leuC; 3-isopropylmalate/(R)-2-methylmalate dehydratase small subunit: leuD.
3. (2R,3S)-3-Isopropylmalate <=> 4-Methyl-2-oxopentanoate. (2R,3S)-3-Isopropylmalate + NAD+ <=> (2S)-2-Isopropyl-3-oxosuccinate + NADH + H+ (R04426, EC 1.1.1.85). Catalysed by 3-isopropylmalate dehydrogenase: leuB (E4343_12885). Then: 4-Methyl-2-oxopentanoate + CO2 <=> (2S)-2-Isopropyl-3-oxosuccinate (R01652). Non-enzymatic.

Fatty acid biosynthesis, initiation (module M00082, complete in this genome):
1. Acetyl-CoA <=> Malonyl-CoA. ATP + Acetyl-CoA + HCO3- <=> ADP + Orthophosphate + Malonyl-CoA (R00742, EC 6.4.1.2). Catalysed by acetyl-CoA carboxylase, biotin carboxylase subunit: accC (E4343_18690); acetyl-CoA carboxylase carboxyl transferase subunit alpha: accA (E4343_21560); acetyl-CoA carboxylase carboxyl transferase subunit beta: accD (E4343_24105); acetyl-CoA carboxylase biotin carboxyl carrier protein: accB (E4343_18695).
2. Malonyl-CoA <=> Malonyl-[acyl-carrier protein]. Malonyl-CoA + Acyl-carrier protein <=> CoA + Malonyl-[acyl-carrier protein] (R01626, EC 2.3.1.39). Catalysed by [acyl-carrier-protein] S-malonyltransferase: fabD (E4343_06630).
3. From the substrate of step 1: Acetyl-CoA <=> Acetyl-[acyl-carrier protein]. Reaction R01624.
4. Acetyl-[acyl-carrier protein] + Malonyl-[acyl-carrier protein] <=> Acetoacetyl-[acp]. Reaction R04355 (E4343_12000, fabB, fabF, E4343_11985), as in step 1 of module M00083.
* Alternative to steps 3-4: Acetyl-CoA + Malonyl-[acyl-carrier protein] <=> Acetoacetyl-[acp]. Acetyl-CoA + Malonyl-[acyl-carrier protein] <=> Acetoacetyl-[acp] + CoA + CO2 (R10707, EC 2.3.1.180). Catalysed by 3-oxoacyl-[acyl-carrier-protein] synthase III: E4343_01695, E4343_06635.

Pyruvate oxidation, pyruvate => acetyl-CoA (module M00307, complete in this genome):
1. Pyruvate + Thiamin diphosphate => 2-(alpha-Hydroxyethyl)thiamine diphosphate. Pyruvate + Thiamin diphosphate <=> 2-(alpha-Hydroxyethyl)thiamine diphosphate + CO2 (R00014, EC 1.2.4.1, 2.2.1.6). Catalysed by pyruvate dehydrogenase E1 component: aceE (E4343_20320); acetolactate synthase I/II/III large subunit: ilvI, ilvB, E4343_17045, E4343_20610, alsS, E4343_24295; acetolactate synthase I/III small subunit: ilvN, E4343_12945; acetolactate synthase II small subunit: ilvM.
2. 2-(alpha-Hydroxyethyl)thiamine diphosphate + Enzyme N6-(lipoyl)lysine <=> [Dihydrolipoyllysine-residue acetyltransferase] S-acetyldihydrolipoyllysine + Thiamin diphosphate (R03270, EC 1.2.4.1). Catalysed by pyruvate dehydrogenase E1 component: aceE.
3. [Dihydrolipoyllysine-residue acetyltransferase] S-acetyldihydrolipoyllysine => Acetyl-CoA + Enzyme N6-(dihydrolipoyl)lysine. Acetyl-CoA + Enzyme N6-(dihydrolipoyl)lysine <=> CoA + [Dihydrolipoyllysine-residue acetyltransferase] S-acetyldihydrolipoyllysine (R02569, EC 2.3.1.12). Catalysed by pyruvate dehydrogenase E2 component (dihydrolipoyllysine-residue acetyltransferase): aceF (E4343_20325).
* Alternative to steps 1-3: Pyruvate <=> Acetyl-CoA. Pyruvate + CoA + NAD+ <=> Acetyl-CoA + CO2 + NADH + H+ (R00209, EC 1.2.1.104). Catalysed by pyruvate dehydrogenase E1 component: aceE; dihydrolipoyl dehydrogenase: E4343_16920, lpdA; pyruvate dehydrogenase E2 component (dihydrolipoyllysine-residue acetyltransferase): aceF. Alternatively: 2 Reduced ferredoxin + Acetyl-CoA + CO2 + 2 H+ <=> 2 Oxidized ferredoxin + Pyruvate + CoA (R01196, EC 1.2.7.1). Catalysed by pyruvate-ferredoxin/flavodoxin oxidoreductase: nifJ (E4343_03200). Alternatively: Pyruvate + CoA + Oxidized flavodoxin <=> Acetyl-CoA + CO2 + Reduced flavodoxin (R10866, EC 1.2.8.1). Catalysed by pyruvate-ferredoxin/flavodoxin oxidoreductase: nifJ.
4. Enzyme N6-(dihydrolipoyl)lysine <=> Enzyme N6-(lipoyl)lysine. Reaction R07618 (E4343_16920, lpdA), as in step 6 of module M00009.

Glycogen biosynthesis, glucose-1P => glycogen/starch (module M00854, complete in this genome):
1. D-Glucose 1-phosphate <=> UDP-glucose. UTP + D-Glucose 1-phosphate <=> Diphosphate + UDP-glucose (R00289, EC 2.7.7.9). Catalysed by UTP--glucose-1-phosphate uridylyltransferase: galU (E4343_02550), E4343_08230, galU (E4343_08235).
2. UDP-glucose <=> Amylose. Reaction R00292.
3. From the substrate of step 1: D-Glucose 1-phosphate <=> ADP-glucose. ATP + D-Glucose 1-phosphate <=> Diphosphate + ADP-glucose (R00948, EC 2.7.7.27). Catalysed by glucose-1-phosphate adenylyltransferase: glgC (E4343_17530).
4. ADP-glucose <=> Amylose. ADP-glucose + Amylose <=> ADP + Amylose (R02421, EC 2.4.1.21). Catalysed by starch synthase: glgA (E4343_17535).
5. Amylose <=> Starch (R02110, EC 2.4.1.18). Catalysed by 1,4-alpha-glucan branching enzyme: glgB (E4343_17520).

Lipoic acid biosynthesis, plants and bacteria, octanoyl-ACP => dihydrolipoyl-E2/H (module M00881, complete in this genome):
1. Octanoyl-[acp] <=> [Lipoyl-carrier protein E2]-N6-octanoyl-L-lysine. Octanoyl-[acp] + Lipoyl-carrier protein E2 <=> [Lipoyl-carrier protein E2]-N6-octanoyl-L-lysine + Acyl-carrier protein (R12427, EC 2.3.1.181). Catalysed by lipoyl(octanoyl) transferase: lipB (E4343_10315).
2. [Lipoyl-carrier protein E2]-N6-octanoyl-L-lysine <=> Enzyme N6-(dihydrolipoyl)lysine. [Lipoyl-carrier protein E2]-N6-octanoyl-L-lysine + [Fe-S] cluster scaffold protein carrying a [4Fe-4S]2+ cluster + 2 S-Adenosyl-L-methionine + 2 Reduced [2Fe-2S] ferredoxin + 8 H+ <=> Enzyme N6-(dihydrolipoyl)lysine + [Fe-S] cluster scaffold protein + 2 Hydrogen sulfide + 4 Fe2+ + 2 L-Methionine + 2 5'-Deoxyadenosine + 2 Oxidized [2Fe-2S] ferredoxin (R12423, EC 2.8.1.8). Catalysed by lipoyl synthase: lipA (E4343_10320).
3. From the substrate of step 1: Octanoyl-[acp] <=> [Glycine cleavage system H]-N6-octanoyl-L-lysine. Octanoyl-[acp] + Glycine cleavage system H <=> [Glycine cleavage system H]-N6-octanoyl-L-lysine + Acyl-carrier protein (R12428, EC 2.3.1.181). Catalysed by lipoyl(octanoyl) transferase: lipB.
